Mergem of iYO844 translated to bigg (mergem v1.1.0) (felipeg210303/B.-subtilis-FBA): Valine, leucine and isoleucine degradation
Organism: Bacillus subtilis subsp. subtilis str. 168
7 reactions and 9 genes.
The model file names no subsystems; reactions are grouped by the subsystem or pathway that their identifiers have in BiGG, VMH, KEGG or MetaCyc, so a group may be only a fragment of its pathway.

1. 2 Methylprop 2 enoyl CoA  2 Methylbut 2 enoyl CoA (ECOAH9ir~), EC 4.2.1.17
   Trans-2-Methylbut-2-enoyl-CoA + H2O <=> (S)-3-Hydroxy-2-methylbutyryl-CoA  (cytosol)
   Genes: ldeF or fadB

2. 3 hydroxyacyl CoA dehydrogenase  2 Methylacetoacetyl CoA (hadh180_m), EC 1.1.1.35, 1.1.1.178
   (S)-3-Hydroxy-2-methylbutyryl-CoA + NAD+ <=> 2-Methyl-3-acetoacetyl-CoA + H+ + NADH  (cytosol)
   Genes: fadN

3. 2-Methylacetyl-CoA thiolase (ACCAT), EC 2.3.1.9, 2.3.1.16
   2-Methyl-3-acetoacetyl-CoA + CoA <=> Acetyl-CoA + Propanoyl-CoA  (cytosol)
   Genes: fadA

4. Hydroxymethylglutaryl CoA synthase (MHGS), EC 2.3.3.10
   Acetoacetyl-CoA + Acetyl-CoA + H2O => CoA + H+ + Hydroxymethylglutaryl CoA  (cytosol)
   Genes: pksG

5. 2-oxoisovalerate dehydrogenase (acylating; 4-methyl-2-oxopentaoate) (BCKDHL_m), EC 1.2.1.25
   4-Methyl-2-oxopentanoate + CoA + NAD+ <=> CO2 + Isovaleryl-CoA + NADH  (cytosol)
   Genes: bkdAA and bkdAB and bkdB and lpdV

6. 2-oxoisovalerate dehydrogenase (acylating; 3-methyl-2-oxobutanoate) (OIVD2mr), EC 1.2.1.25
   3-Methyl-2-oxobutanoate + CoA + NAD+ => CO2 + Isobutyryl-CoA + NADH  (cytosol)
   Genes: bkdAA and bkdAB and bkdB and lpdV

7. 2-oxoisovalerate dehydrogenase (acylating; 3-methyl-2-oxopentanoate) (ACOADH1), EC 1.2.1.25
   (S)-3-Methyl-2-oxopentanoate + CoA + NAD+ => 2-Methylbutanoyl-CoA + CO2 + NADH  (cytosol)
   Genes: bkdAA and bkdAB and bkdB and lpdV

Genes: fadA, pksG, ldeF, fadB, bkdAA, bkdAB, bkdB, lpdV, fadN